Lactobacillus casei strain HZ-1 (Tjmoutinho/Lactobacillus): Pentose and glucuronate interconversions
Organism: Lacticaseibacillus casei
9 reactions and 10 genes.
The model file names no subsystems; reactions are grouped by the subsystem or pathway that their identifiers have in BiGG, VMH, KEGG or MetaCyc, so a group may be only a fragment of its pathway.

reaction | equation | compartment | EC | gene rule | PMID
rxn04082_c: L-ribulose-5-phosphate 4-epimerase | L-ribulose-5-phosphate <=> D-Xylulose5-phosphate | cytosol | 5.1.3.4 | 1582__SBML_DOTYSBML_DOT__peg_._2282 | -
rxn01114_c: ATP:D-ribulose 5-phosphotransferase | ATP + D-Ribulose <=> ADP + H+ + D-Ribulose5-phosphate | cytosol | 2.7.1.16, 2.7.1.47 | 1582__SBML_DOTYSBML_DOT__peg_._848 | -
rxn01044_c: D-xylose aldose-ketose-isomerase | Xylose <=> D-Lyxulose | cytosol | 5.3.1.5 | 1582__SBML_DOTYSBML_DOT__peg_._2727 | -
rxn00213_c: UTP:alpha-D-glucose-1-phosphate uridylyltransferase | UTP + Glucose-1-phosphate <=> PPi + UDP-glucose | cytosol | 2.7.7.9 | 1582__SBML_DOTYSBML_DOT__peg_._1017 | -
rxn01124_c: 2-Dehydro-3-deoxy-D-gluconate:NAD+ 5-oxidoreductase | NAD + 2-keto-3-deoxygluconate <=> NADH + H+ + 2,5-Diketo-3-deoxy-D-gluconate | cytosol | 1.1.1.125, 1.1.1.127 | 1582__SBML_DOTYSBML_DOT__peg_._1871 or 1582__SBML_DOTYSBML_DOT__peg_._1871 | -
rxn02321_c: L-ribulose-5-phosphate 3-epimerase | L-ribulose-5-phosphate <=> L-Xylulose 5-phosphate | cytosol | 5.-.-.-, 5.1.3.1, 5.1.3.22 | 1582__SBML_DOTYSBML_DOT__peg_._102 or 1582__SBML_DOTYSBML_DOT__peg_._734 | -
rxn01291_c: L-Arabitol:NADP+ 1-oxidoreductase | NADP + L-Lyxitol <=> NADPH + H+ + L-Arabinose | cytosol | 1.1.1.21 | 1582__SBML_DOTYSBML_DOT__peg_._2953 | -
rxn01292_c: L-Arabinose aldose-ketose-isomerase | L-Arabinose <=> L-Ribulose | cytosol | 5.3.1.4 | 1582__SBML_DOTYSBML_DOT__peg_._2445 | -
rxn01308_c: L-xylulose 1-phosphate glycolaldehyde-lyase (glycerone-phosphate-forming) | L-Xylulose 1-phosphate <=> Glycerone-phosphate + Glycolaldehyde | cytosol | 4.1.2.19 | 1582__SBML_DOTYSBML_DOT__peg_._2872 | -

Genes: 1582__SBML_DOTYSBML_DOT__peg_._2282, 1582__SBML_DOTYSBML_DOT__peg_._848, 1582__SBML_DOTYSBML_DOT__peg_._2445, 1582__SBML_DOTYSBML_DOT__peg_._2727, 1582__SBML_DOTYSBML_DOT__peg_._1017, 1582__SBML_DOTYSBML_DOT__peg_._1871, 1582__SBML_DOTYSBML_DOT__peg_._102, 1582__SBML_DOTYSBML_DOT__peg_._734, 1582__SBML_DOTYSBML_DOT__peg_._2953, 1582__SBML_DOTYSBML_DOT__peg_._2872